KBase model GCF_000237995.1: Riboflavin metabolism
Organism: Pediococcus claussenii ATCC BAA-344
9 reactions and 1 gene.
The model file names no subsystems; reactions are grouped by the subsystem or pathway that their identifiers have in BiGG, VMH, KEGG or MetaCyc, so a group may be only a fragment of its pathway.

- D-Ribulose5-phosphate -> Formate + H+ + 3-4-dihydroxy-2-butanone4-phosphate in the cytosol. D-ribulose 5-phosphate formate-lyase (L-3,4-dihydroxybutan-2-one 4-phosphate-forming) (EC 4.1.99.12), no gene assigned. KEGG R07281.
- 4--1-D-Ribitylamino-5-aminouracil + 3-4-dihydroxy-2-butanone4-phosphate -> 2 H2O + Phosphate + H+ + 6-7-Dimethyl-8--1-D-ribityllumazine in the cytosol. 5-amino-6-(D-ribitylamino)uracil butanedionetransferase (EC 2.5.1.78), no gene assigned. KEGG R04457.
- H+ + 2 6-7-Dimethyl-8--1-D-ribityllumazine -> Riboflavin + 4--1-D-Ribitylamino-5-aminouracil in the cytosol. 6,7-Dimethyl-8-(1-D-ribityl)lumazine:6,7-dimethyl-8-(1-D-ribityl)lumazine 2,3-butanediyltransferase (EC 2.5.1.9), no gene assigned. KEGG R00066.
- ATP + Riboflavin <-> ADP + FMN + H+ in the cytosol. ATP:riboflavin 5'-phosphotransferase (EC 2.7.1.26), encoded by PECL_RS04680. KEGG R00549.
- ATP + FMN -> PPi + FAD in the cytosol. ATP:FMN adenylyltransferase (EC 2.7.7.2), encoded by PECL_RS04680. KEGG R00161.
- 3 H2O + GTP -> PPi + Formate + 3 H+ + 2,5-Diamino-6-(5'-phosphoribosylamino)-4-pyrimidineone in the cytosol. GTP 7,8-8,9-dihydrolase (diphosphate-forming) (EC 3.5.4.25), no gene assigned. KEGG R00425.
- H2O + H+ + 2,5-Diamino-6-(5'-phosphoribosylamino)-4-pyrimidineone -> NH3 + 5-Amino-6--5-phosphoribosylaminouracil in the cytosol. 2,5-Diamino-6-hydroxy-4-(5-phosphoribosylamino)-pyrimidine 2-aminohydrolase (EC 3.5.4.26), no gene assigned. KEGG R03459.
- NADPH + H+ + 5-Amino-6--5-phosphoribosylaminouracil -> NADP + 5-Amino-6--5-phosphoribitylaminouracil in the cytosol. 5-amino-6-(5-phosphoribitylamino)uracil:NADP+ 1'-oxidoreductase (EC 1.1.1.193), no gene assigned. KEGG R03458.
- H2O + 5-Amino-6--5-phosphoribitylaminouracil -> Phosphate + 4--1-D-Ribitylamino-5-aminouracil in the cytosol. pyrimidine phosphatase (EC 3.1.3.-, 3.1.3.104), no gene assigned. KEGG R07280.